TBepimetabat3475Balanced (celawson87/reverseEcology): Anaerobic benzoate metabolism|Isoleucine degradation|Acetyl-CoA fermentation to Butyrate|Polyhydroxybutyrate metabolism|Fatty acid degradation regulons|Butanol Biosynthesis|Carbonate Biomineralization|n-Phenylalkanoic acid degradation|Valine degradation
Organism: an organism or community that the file does not name
9 reactions and 2 genes.

1. (S)-3-Hydroxyisobutyryl-CoA hydro-lyase, EC 4.2.1.17
   H2O + Methacrylyl-CoA <-> (S)-3-Hydroxyisobutyryl-CoA  (cytoplasm)
   Genes: kb|g.236063.CDS.572 or kb|g.236063.CDS.683

2. (S)-3-Hydroxytetradecanoyl-CoA hydro-lyase, EC 4.2.1.17, 4.2.1.74
   (S)-3-Hydroxytetradecanoyl-CoA <-> H2O + (2E)-Tetradecenoyl-CoA  (cytoplasm)
   Genes: kb|g.236063.CDS.572 or kb|g.236063.CDS.683

3. (S)-Hydroxydecanoyl-CoA hydro-lyase, EC 4.2.1.17, 4.2.1.74
   (S)-Hydroxydecanoyl-CoA <-> H2O + (2E)-Decenoyl-CoA  (cytoplasm)
   Genes: kb|g.236063.CDS.572 or kb|g.236063.CDS.683

4. (S)-3-Hydroxydodecanoyl-CoA hydro-lyase, EC 4.2.1.17, 4.2.1.74
   (S)-3-Hydroxydodecanoyl-CoA <-> H2O + (2E)-Dodecenoyl-CoA  (cytoplasm)
   Genes: kb|g.236063.CDS.572 or kb|g.236063.CDS.683

5. (S)-3-Hydroxybutanoyl-CoA hydro-lyase, EC 4.2.1.17
   (S)-3-Hydroxybutyryl-CoA <-> H2O + Crotonyl-CoA  (cytoplasm)
   Genes: kb|g.236063.CDS.572 or kb|g.236063.CDS.683

6. (S)-Hydroxyhexanoyl-CoA hydro-lyase, EC 4.2.1.17, 4.2.1.74
   (S)-Hydroxyhexanoyl-CoA <-> H2O + (2E)-Hexenoyl-CoA  (cytoplasm)
   Genes: kb|g.236063.CDS.572 or kb|g.236063.CDS.683

7. (2S,3S)-3-Hydroxy-2-methylbutanoyl-CoA hydro-liase, EC 4.2.1.17
   2-methyl-3-hydroxy-butyryl-CoA <-> H2O + Tiglyl-CoA  (cytoplasm)
   Genes: kb|g.236063.CDS.572 or kb|g.236063.CDS.683

8. (S)-3-Hydroxyhexadecanoyl-CoA hydro-lyase, EC 4.2.1.17, 4.2.1.74
   (S)-3-Hydroxyhexadecanoyl-CoA <-> H2O + (2E)-Hexadecenoyl-CoA  (cytoplasm)
   Genes: kb|g.236063.CDS.572 or kb|g.236063.CDS.683

9. (S)-Hydroxyoctanoyl-CoA hydro-lyase, EC 4.2.1.17, 4.2.1.74
   (S)-Hydroxyoctanoyl-CoA <-> H2O + (2E)-Octenoyl-CoA  (cytoplasm)
   Genes: kb|g.236063.CDS.572 or kb|g.236063.CDS.683

Genes: kb|g.236063.CDS.572, kb|g.236063.CDS.683